NfH1_transposed_filled_constrained (YahyaFarooqi/AntiGEM): Glycolysis / Gluconeogenesis
Organism: Bacillus subtilis subsp. subtilis str. 168
10 reactions and 14 genes.
The model file names no subsystems; reactions are grouped by the subsystem or pathway that their identifiers have in BiGG, VMH, KEGG or MetaCyc, so a group may be only a fragment of its pathway.

- D-Glucose 6-phosphate -> D-Fructose 6-phosphate in the cytosol. Glucose-6-phosphate isomerase (EC 5.3.1.9), encoded by pgi.
- ATP + D-Fructose 6-phosphate -> ADP + D-Fructose 1,6-bisphosphate + H+ in the cytosol. Phosphofructokinase (EC 2.7.1.11), encoded by pfkA.
- D-Fructose 1,6-bisphosphate -> Dihydroxyacetone phosphate + Glyceraldehyde 3-phosphate in the cytosol. Fructose-bisphosphate aldolase (EC 4.1.2.13), encoded by iolJ or fbaA.
- Dihydroxyacetone phosphate -> Glyceraldehyde 3-phosphate in the cytosol. Triose-phosphate isomerase (EC 5.3.1.1), encoded by tpiA.
- Glyceraldehyde 3-phosphate + Nicotinamide adenine dinucleotide + Phosphate -> 3-Phospho-D-glyceroyl phosphate + H+ + Nicotinamide adenine dinucleotide - reduced in the cytosol. Glyceraldehyde-3-phosphate dehydrogenase (EC 1.2.1.12, 1.2.1.59), encoded by gapA.
- 3-Phospho-D-glyceroyl phosphate + ADP -> 3-Phospho-D-glycerate + ATP in the cytosol. Phosphoglycerate kinase (EC 2.7.2.3), encoded by pgk.
- 3-Phospho-D-glycerate -> D-Glycerate 2-phosphate in the cytosol. Phosphoglycerate mutase (EC 5.4.2.1, 5.4.2.11, 5.4.2.12), encoded by pgm.
- D-Glycerate 2-phosphate -> H2O + Phosphoenolpyruvate in the cytosol. Enolase (EC 4.2.1.11), encoded by eno.
- ADP + H+ + Phosphoenolpyruvate -> ATP + Pyruvate in the cytosol. Pyruvate kinase (EC 2.7.1.40), encoded by pyk.
- Coenzyme A + Nicotinamide adenine dinucleotide + Pyruvate -> Acetyl-CoA + CO2 + Nicotinamide adenine dinucleotide - reduced in the cytosol. Pyruvate dehydrogenase (EC 1.8.1.4, 1.2.1.51, 1.2.4.1, 2.3.1.12), encoded by pdhA and pdhB and pdhC and pdhD.

Genes: iolJ, fbaA, gapA, eno, pgi, pyk, tpiA, pdhA, pdhB, pdhC, pdhD, pfkA, pgk, pgm